A KEGG organism pathway
Organism: Acinetobacter baumannii BJAB0868 (Prokaryotes > Bacteria > other Gammaproteobacteria > Acinetobacter)
Genes are placed on KEGG's reference pathway by orthology. The organism may not use every step.
Only part of this genome's gene assignments is listed here. (part 4 of 8)

## Reaction sequence 51
1) Acetyl-CoA <=> Acetyl phosphate. Acetyl-CoA + Orthophosphate <=> CoA + Acetyl phosphate (R00230, EC 2.3.1.8). Catalysed by phosphate acetyltransferase: BJAB0868_00541.
2) Acetyl phosphate <=> Acetate. ATP + Acetate <=> ADP + Acetyl phosphate (R00315, EC 2.7.2.1). Catalysed by acetate kinase: BJAB0868_00542.

## Reaction sequence 52
1) L-Proline <=> (S)-1-Pyrroline-5-carboxylate. L-Proline + Quinone <=> (S)-1-Pyrroline-5-carboxylate + Hydroquinone (R01253, EC 1.5.5.2). Catalysed by RHH-type transcriptional regulator, proline utilization regulon repressor / proline dehydrogenase / delta 1-pyrroline-5-carboxylate dehydrogenase: BJAB0868_01693.
2) (S)-1-Pyrroline-5-carboxylate <=> L-Glutamate 5-semialdehyde. L-Glutamate 5-semialdehyde <=> (S)-1-Pyrroline-5-carboxylate + H2O (R03314). Non-enzymatic.
3) L-Glutamate 5-semialdehyde <=> L-Glutamate. L-Glutamate 5-semialdehyde + NADP+ + H2O <=> L-Glutamate + NADPH + H+ (R13148, EC 1.2.1.88). Catalysed by RHH-type transcriptional regulator, proline utilization regulon repressor / proline dehydrogenase / delta 1-pyrroline-5-carboxylate dehydrogenase: BJAB0868_01693.

## Reaction sequence 53 (genes listed for only part of it)
1) UDP-N-acetyl-alpha-D-glucosamine <=> UDP-3-O-(3-hydroxytetradecanoyl)-N-acetylglucosamine. (3R)-3-Hydroxytetradecanoyl-[acyl-carrier protein] + UDP-N-acetyl-alpha-D-glucosamine <=> Acyl-carrier protein + UDP-3-O-(3-hydroxytetradecanoyl)-N-acetylglucosamine (R04567, EC 2.3.1.129). Catalysed by UDP-N-acetylglucosamine acyltransferase: BJAB0868_02224.
2) UDP-3-O-(3-hydroxytetradecanoyl)-N-acetylglucosamine <=> UDP-3-O-(3-hydroxytetradecanoyl)-D-glucosamine. UDP-3-O-(3-hydroxytetradecanoyl)-N-acetylglucosamine + H2O <=> UDP-3-O-(3-hydroxytetradecanoyl)-D-glucosamine + Acetate (R04587, EC 3.5.1.108). Catalysed by UDP-3-O-[3-hydroxymyristoyl] N-acetylglucosamine deacetylase: BJAB0868_03577.
3) UDP-3-O-(3-hydroxytetradecanoyl)-D-glucosamine <=> UDP-2,3-bis(3-hydroxytetradecanoyl)glucosamine. UDP-3-O-(3-hydroxytetradecanoyl)-D-glucosamine + (3R)-3-Hydroxytetradecanoyl-[acyl-carrier protein] <=> UDP-2,3-bis(3-hydroxytetradecanoyl)glucosamine + Acyl-carrier protein (R04550, EC 2.3.1.191). Catalysed by UDP-3-O-[3-hydroxymyristoyl] glucosamine N-acyltransferase: BJAB0868_02226.
4) UDP-2,3-bis(3-hydroxytetradecanoyl)glucosamine <=> Lipid X. UDP-2,3-bis(3-hydroxytetradecanoyl)glucosamine + H2O <=> UMP + Lipid X (R04549, EC 3.6.1.54). Catalysed by UDP-2,3-diacylglucosamine hydrolase: BJAB0868_02347.
5) UDP-2,3-bis(3-hydroxytetradecanoyl)glucosamine + Lipid X <=> Lipid A disaccharide. UDP-2,3-bis(3-hydroxytetradecanoyl)glucosamine + Lipid X <=> UDP + Lipid A disaccharide (R04606, EC 2.4.1.182). Catalysed by lipid-A-disaccharide synthase: BJAB0868_01820.
6) Lipid A disaccharide <=> 2,3,2'3'-Tetrakis(3-hydroxytetradecanoyl)-D-glucosaminyl-1,6-beta-D-glucosamine 1,4'-bisphosphate. ATP + Lipid A disaccharide <=> ADP + 2,3,2'3'-Tetrakis(3-hydroxytetradecanoyl)-D-glucosaminyl-1,6-beta-D-glucosamine 1,4'-bisphosphate (R04657, EC 2.7.1.130). Catalysed by tetraacyldisaccharide 4'-kinase: BJAB0868_01726.
7) 2,3,2'3'-Tetrakis(3-hydroxytetradecanoyl)-D-glucosaminyl-1,6-beta-D-glucosamine 1,4'-bisphosphate <=> 3-Deoxy-D-manno-octulosonyl-lipid IV(A). 2,3,2'3'-Tetrakis(3-hydroxytetradecanoyl)-D-glucosaminyl-1,6-beta-D-glucosamine 1,4'-bisphosphate + CMP-3-deoxy-D-manno-octulosonate <=> 3-Deoxy-D-manno-octulosonyl-lipid IV(A) + CMP (R04658, EC 2.4.99.12). Catalysed by 3-deoxy-D-manno-octulosonic-acid transferase: BJAB0868_03558.
8) 3-Deoxy-D-manno-octulosonyl-lipid IV(A) <=> KDO2-lipid IVA. 3-Deoxy-D-manno-octulosonyl-lipid IV(A) + CMP-3-deoxy-D-manno-octulosonate <=> KDO2-lipid IVA + CMP (R05074, EC 2.4.99.13). Catalysed by 3-deoxy-D-manno-octulosonic-acid transferase: BJAB0868_03558.
9) KDO2-lipid IVA <=> Lauroyl-KDO2-lipid IV(A). Dodecanoyl-[acyl-carrier protein] + KDO2-lipid IVA <=> Lauroyl-KDO2-lipid IV(A) + Acyl-carrier protein (R05146, EC 2.3.1.241). Catalysed by Kdo2-lipid IVA lauroyltransferase/acyltransferase: BJAB0868_00490, BJAB0868_01364, BJAB0868_02822.
10) Lauroyl-KDO2-lipid IV(A) <=> KDO2-lipid A. Reaction R05075.

## Reaction sequence 54 (genes listed for only part of it)
1) L-Aspartate <=> 4-Phospho-L-aspartate. Reaction R00480 (BJAB0868_01269), as in step 1 of reaction sequence 6.
2) 4-Phospho-L-aspartate <=> L-Aspartate 4-semialdehyde. Reaction R02291 (BJAB0868_00486), as in step 2 of reaction sequence 6.
3) L-Aspartate 4-semialdehyde <=> L-Homoserine. Reaction R01773 (BJAB0868_00309, BJAB0868_01869), as in step 3 of reaction sequence 22. Alternatively: Reaction R01775 (BJAB0868_00309, BJAB0868_01869), as in step 3 of reaction sequence 22.
4) L-Homoserine <=> O-Succinyl-L-homoserine. Succinyl-CoA + L-Homoserine <=> CoA + O-Succinyl-L-homoserine (R01777, EC 2.3.1.46). Catalysed by homoserine O-acetyltransferase/O-succinyltransferase: BJAB0868_00531.
5) O-Succinyl-L-homoserine <=> L-Cystathionine. Reaction R03260.
6) From the product of step 3: L-Homoserine <=> O-Phospho-L-homoserine. Reaction R01771 (BJAB0868_03066, BJAB0868_03489), as in step 4 of reaction sequence 22.
7) O-Phospho-L-homoserine <=> L-Cystathionine. Reaction R13363.
8) L-Cystathionine <=> L-Homocysteine. L-Cystathionine + H2O <=> L-Homocysteine + Ammonia + Pyruvate (R01286, EC 4.4.1.13). Catalysed by cysteine-S-conjugate beta-lyase: BJAB0868_03327.
9) L-Homocysteine <=> L-Methionine. 5-Methyltetrahydrofolate + L-Homocysteine <=> Tetrahydrofolate + L-Methionine (R00946, EC 2.1.1.13). Catalysed by 5-methyltetrahydrofolate--homocysteine methyltransferase: BJAB0868_01082. Alternatively: 5-Methyltetrahydropteroyltri-L-glutamate + L-Homocysteine <=> Tetrahydropteroyltri-L-glutamate + L-Methionine (R04405, EC 2.1.1.14). Catalysed by 5-methyltetrahydropteroyltriglutamate--homocysteine methyltransferase: BJAB0868_00735.

## Reaction sequence 55 (genes listed for only part of it)
1) Acetyl-CoA <=> Pyruvate. Reaction R01196 or R10866.
2) Pyruvate <=> Phosphoenolpyruvate. ATP + Pyruvate + H2O <=> AMP + Phosphoenolpyruvate + Orthophosphate (R00199, EC 2.7.9.2). Catalysed by pyruvate, water dikinase: BJAB0868_02406.
3) Phosphoenolpyruvate <=> Oxaloacetate. Orthophosphate + Oxaloacetate <=> H2O + Phosphoenolpyruvate + CO2 (R00345, EC 4.1.1.31). Catalysed by phosphoenolpyruvate carboxylase: BJAB0868_03698.
4) Oxaloacetate <=> (S)-Malate. Reaction R00342 (BJAB0868_03267), as in step 8 of reaction sequence 15.
5) (S)-Malate <=> Fumarate. Reaction R01082 (BJAB0868_00540, BJAB0868_02248), as in step 7 of reaction sequence 15.
6) Fumarate <=> Succinate. Reaction R02164 (BJAB0868_02926, BJAB0868_02925), as in step 6 of reaction sequence 15.
7) Succinate <=> Succinyl-CoA. Reaction R00405 (BJAB0868_02919, BJAB0868_02920), as in step 4 of reaction sequence 18.
8) Succinyl-CoA <=> 2-Oxoglutarate. Reaction R01197.
9) 2-Oxoglutarate <=> Isocitrate. Reaction R00267 (BJAB0868_02723, BJAB0868_02725), as in step 3 of reaction sequence 17.
10) Isocitrate <=> cis-Aconitate. Reaction R01900 (BJAB0868_00612, BJAB0868_02368), as in step 2 of reaction sequence 17.
11) cis-Aconitate <=> Citrate. Reaction R01325 (BJAB0868_00612, BJAB0868_02368), as in step 2 of reaction sequence 17.
12) Citrate <=> (3S)-Citryl-CoA. Reaction R01322.
13) (3S)-Citryl-CoA <=> Oxaloacetate + Acetyl-CoA. Reaction R00354.

## Reaction sequence 56
1) Phenylacetic acid <=> Phenylacetyl-CoA. ATP + Phenylacetic acid + CoA <=> AMP + Diphosphate + Phenylacetyl-CoA (R02539, EC 6.2.1.30). Catalysed by phenylacetate-CoA ligase: BJAB0868_01459.
2) Phenylacetyl-CoA <=> 2-(1,2-Epoxy-1,2-dihydrophenyl)acetyl-CoA. Phenylacetyl-CoA + Oxygen + NADPH + H+ <=> 2-(1,2-Epoxy-1,2-dihydrophenyl)acetyl-CoA + H2O + NADP+ (R09838, EC 1.14.13.149). Catalysed by ring-1,2-phenylacetyl-CoA epoxidase subunit PaaA: BJAB0868_01450; ring-1,2-phenylacetyl-CoA epoxidase subunit PaaC: BJAB0868_01452; ring-1,2-phenylacetyl-CoA epoxidase subunit PaaD: BJAB0868_01453.
3) 2-(1,2-Epoxy-1,2-dihydrophenyl)acetyl-CoA <=> 2-Oxepin-2(3H)-ylideneacetyl-CoA (R09837, EC 5.3.3.18). Catalysed by 2-(1,2-epoxy-1,2-dihydrophenyl)acetyl-CoA isomerase: BJAB0868_01456.
4) 2-Oxepin-2(3H)-ylideneacetyl-CoA <=> 3-Oxo-5,6-dehydrosuberyl-CoA semialdehyde. 2-Oxepin-2(3H)-ylideneacetyl-CoA + H2O <=> 3-Oxo-5,6-dehydrosuberyl-CoA semialdehyde (R09836, EC 3.3.2.12). Catalysed by oxepin-CoA hydrolase / 3-oxo-5,6-dehydrosuberyl-CoA semialdehyde dehydrogenase: BJAB0868_01449.
5) 3-Oxo-5,6-dehydrosuberyl-CoA semialdehyde <=> 3-Oxo-5,6-dehydrosuberyl-CoA. 3-Oxo-5,6-dehydrosuberyl-CoA semialdehyde + NADP+ + H2O <=> 3-Oxo-5,6-dehydrosuberyl-CoA + NADPH + H+ (R09820, EC 1.2.1.91). Catalysed by oxepin-CoA hydrolase / 3-oxo-5,6-dehydrosuberyl-CoA semialdehyde dehydrogenase: BJAB0868_01449.
6) 3-Oxo-5,6-dehydrosuberyl-CoA <=> 5-Carboxy-2-pentenoyl-CoA. 3-Oxo-5,6-dehydrosuberyl-CoA + CoA <=> 5-Carboxy-2-pentenoyl-CoA + Acetyl-CoA (R09839, EC 2.3.1.223). Catalysed by 2-(1,2-epoxy-1,2-dihydrophenyl)acetyl-CoA isomerase: BJAB0868_01456.
7) 5-Carboxy-2-pentenoyl-CoA <=> (3S)-3-Hydroxyadipyl-CoA. 5-Carboxy-2-pentenoyl-CoA + H2O <=> (3S)-3-Hydroxyadipyl-CoA (R06942, EC 4.2.1.17). Catalysed by enoyl-CoA hydratase: BJAB0868_00149, BJAB0868_01455, BJAB0868_01507; 3-hydroxyacyl-CoA dehydrogenase / enoyl-CoA hydratase / 3-hydroxybutyryl-CoA epimerase: BJAB0868_03148; 3-hydroxyacyl-CoA dehydrogenase / enoyl-CoA hydratase / 3-hydroxybutyryl-CoA epimerase / enoyl-CoA isomerase: BJAB0868_00369.
8) (3S)-3-Hydroxyadipyl-CoA <=> 3-Oxoadipyl-CoA. (3S)-3-Hydroxyadipyl-CoA + NAD+ <=> 3-Oxoadipyl-CoA + NADH + H+ (R06941, EC 1.1.1.157, 1.1.1.35). Catalysed by 3-hydroxybutyryl-CoA dehydrogenase: BJAB0868_01457, BJAB0868_01505; 3-hydroxyacyl-CoA dehydrogenase / enoyl-CoA hydratase / 3-hydroxybutyryl-CoA epimerase: BJAB0868_03148; 3-hydroxyacyl-CoA dehydrogenase / enoyl-CoA hydratase / 3-hydroxybutyryl-CoA epimerase / enoyl-CoA isomerase: BJAB0868_00369.
9) 3-Oxoadipyl-CoA <=> Succinyl-CoA. Succinyl-CoA + Acetyl-CoA <=> CoA + 3-Oxoadipyl-CoA (R00829, EC 2.3.1.16). Catalysed by acetyl-CoA acyltransferase: BJAB0868_00368.

## Reaction sequence 57 (genes listed for only part of it)
1) GTP <=> 2,5-Diamino-6-(5-phospho-D-ribosylamino)pyrimidin-4(3H)-one. GTP + 4 H2O <=> Formate + 2,5-Diamino-6-(5-phospho-D-ribosylamino)pyrimidin-4(3H)-one + 2 Orthophosphate (R00425, EC 3.5.4.25). Catalysed by GTP cyclohydrolase II: BJAB0868_03353; 3,4-dihydroxy 2-butanone 4-phosphate synthase / GTP cyclohydrolase II: BJAB0868_03637.
2) 2,5-Diamino-6-(5-phospho-D-ribosylamino)pyrimidin-4(3H)-one <=> 5-Amino-6-(5'-phosphoribosylamino)uracil. 2,5-Diamino-6-(5-phospho-D-ribosylamino)pyrimidin-4(3H)-one + H2O <=> 5-Amino-6-(5'-phosphoribosylamino)uracil + Ammonia (R03459, EC 3.5.4.26). Catalysed by diaminohydroxyphosphoribosylaminopyrimidine deaminase / 5-amino-6-(5-phosphoribosylamino)uracil reductase: BJAB0868_00293.
3) 5-Amino-6-(5'-phosphoribosylamino)uracil <=> 5-Amino-6-(5'-phospho-D-ribitylamino)uracil. 5-Amino-6-(5'-phospho-D-ribitylamino)uracil + NADP+ <=> 5-Amino-6-(5'-phosphoribosylamino)uracil + NADPH + H+ (R03458, EC 1.1.1.193). Catalysed by diaminohydroxyphosphoribosylaminopyrimidine deaminase / 5-amino-6-(5-phosphoribosylamino)uracil reductase: BJAB0868_00293.
4) 5-Amino-6-(5'-phospho-D-ribitylamino)uracil <=> 5-Amino-6-(1-D-ribitylamino)uracil. Reaction R07280.
5) New starting compound: D-Ribulose 5-phosphate <=> L-3,4-Dihydroxybutan-2-one 4-phosphate. D-Ribulose 5-phosphate <=> L-3,4-Dihydroxybutan-2-one 4-phosphate + Formate (R07281, EC 4.1.99.12). Catalysed by 3,4-dihydroxy 2-butanone 4-phosphate synthase: BJAB0868_00840; 3,4-dihydroxy 2-butanone 4-phosphate synthase / GTP cyclohydrolase II: BJAB0868_03637.
6) 5-Amino-6-(1-D-ribitylamino)uracil + L-3,4-Dihydroxybutan-2-one 4-phosphate <=> 6,7-Dimethyl-8-(D-ribityl)lumazine. 5-Amino-6-(1-D-ribitylamino)uracil + L-3,4-Dihydroxybutan-2-one 4-phosphate <=> 6,7-Dimethyl-8-(D-ribityl)lumazine + 2 H2O + Orthophosphate (R04457, EC 2.5.1.78). Catalysed by 6,7-dimethyl-8-ribityllumazine synthase: BJAB0868_03638.
7) 6,7-Dimethyl-8-(D-ribityl)lumazine <=> Riboflavin. 2 6,7-Dimethyl-8-(D-ribityl)lumazine <=> Riboflavin + 5-Amino-6-(1-D-ribitylamino)uracil (R00066, EC 2.5.1.9). Catalysed by riboflavin synthase: BJAB0868_00295.
8) Riboflavin <=> FMN. ATP + Riboflavin <=> ADP + FMN (R00549, EC 2.7.1.26). Catalysed by riboflavin kinase / FMN adenylyltransferase: BJAB0868_00059.
9) FMN <=> FAD. ATP + FMN <=> Diphosphate + FAD (R00161, EC 2.7.7.2). Catalysed by riboflavin kinase / FMN adenylyltransferase: BJAB0868_00059.

## Reaction sequence 58 (genes listed for only part of it)
1) beta-D-Glucose 6-phosphate <=> D-Glucono-1,5-lactone 6-phosphate. Reaction R02736 or R10907.
2) D-Glucono-1,5-lactone 6-phosphate <=> 6-Phospho-D-gluconate. D-Glucono-1,5-lactone 6-phosphate + H2O <=> 6-Phospho-D-gluconate (R02035, EC 3.1.1.31). Catalysed by 6-phosphogluconolactonase: BJAB0868_02284.
3) 6-Phospho-D-gluconate <=> D-Ribulose 5-phosphate. Reaction R01528 or R10221.
4) D-Ribulose 5-phosphate <=> D-Xylulose 5-phosphate. Reaction R01529 (BJAB0868_00706), as in step 4 of reaction sequence 29.
5) From the product of step 3: D-Ribulose 5-phosphate <=> D-Ribose 5-phosphate. Reaction R01056 (BJAB0868_02165), as in step 5 of reaction sequence 29.
6) D-Ribose 5-phosphate + D-Xylulose 5-phosphate <=> Sedoheptulose 7-phosphate + D-Glyceraldehyde 3-phosphate. Reaction R01641 (BJAB0868_01080, BJAB0868_01081, BJAB0868_01685), as in step 3 of reaction sequence 29.
7) Sedoheptulose 7-phosphate + D-Glyceraldehyde 3-phosphate <=> D-Erythrose 4-phosphate + D-Fructose 6-phosphate. Reaction R08575 (BJAB0868_02297), as in step 2 of reaction sequence 29.
8) D-Erythrose 4-phosphate + D-Xylulose 5-phosphate <=> D-Fructose 6-phosphate + D-Glyceraldehyde 3-phosphate. Reaction R01067 (BJAB0868_01080, BJAB0868_01081, BJAB0868_01685), as in step 1 of reaction sequence 29.
9) D-Fructose 6-phosphate <=> alpha-D-Glucose 6-phosphate. alpha-D-Glucose 6-phosphate <=> D-Fructose 6-phosphate (R13199, EC 5.3.1.9). Catalysed by glucose-6-phosphate isomerase: BJAB0868_00108.
10) alpha-D-Glucose 6-phosphate <=> beta-D-Glucose 6-phosphate (R02739, EC 5.3.1.9). Catalysed by glucose-6-phosphate isomerase: BJAB0868_00108.

## Reaction sequence 59 (genes listed for only part of it)
1) D-Glyceraldehyde 3-phosphate + Pyruvate <=> 1-Deoxy-D-xylulose 5-phosphate. Pyruvate + D-Glyceraldehyde 3-phosphate <=> 1-Deoxy-D-xylulose 5-phosphate + CO2 (R05636, EC 2.2.1.7). Catalysed by 1-deoxy-D-xylulose-5-phosphate synthase: BJAB0868_03352.
2) 1-Deoxy-D-xylulose 5-phosphate <=> 2-C-Methyl-D-erythritol 4-phosphate. 2-C-Methyl-D-erythritol 4-phosphate + NADP+ <=> 1-Deoxy-D-xylulose 5-phosphate + NADPH + H+ (R05688, EC 1.1.1.267). Catalysed by 1-deoxy-D-xylulose-5-phosphate reductoisomerase: BJAB0868_02230.
3) 2-C-Methyl-D-erythritol 4-phosphate <=> 4-(Cytidine 5'-diphospho)-2-C-methyl-D-erythritol. 2-C-Methyl-D-erythritol 4-phosphate + CTP <=> 4-(Cytidine 5'-diphospho)-2-C-methyl-D-erythritol + Diphosphate (R05633, EC 2.7.7.60). Catalysed by 2-C-methyl-D-erythritol 4-phosphate cytidylyltransferase: BJAB0868_02142.
4) 4-(Cytidine 5'-diphospho)-2-C-methyl-D-erythritol <=> 2-Phospho-4-(cytidine 5'-diphospho)-2-C-methyl-D-erythritol. 4-(Cytidine 5'-diphospho)-2-C-methyl-D-erythritol + ATP <=> 2-Phospho-4-(cytidine 5'-diphospho)-2-C-methyl-D-erythritol + ADP (R05634, EC 2.7.1.148). Catalysed by 4-diphosphocytidyl-2-C-methyl-D-erythritol kinase: BJAB0868_00847.
5) 2-Phospho-4-(cytidine 5'-diphospho)-2-C-methyl-D-erythritol <=> 2-C-Methyl-D-erythritol 2,4-cyclodiphosphate. 2-Phospho-4-(cytidine 5'-diphospho)-2-C-methyl-D-erythritol <=> 2-C-Methyl-D-erythritol 2,4-cyclodiphosphate + CMP (R05637, EC 4.6.1.12). Catalysed by 2-C-methyl-D-erythritol 2,4-cyclodiphosphate synthase: BJAB0868_02242.
6) 2-C-Methyl-D-erythritol 2,4-cyclodiphosphate <=> 1-Hydroxy-2-methyl-2-butenyl 4-diphosphate. 2-C-Methyl-D-erythritol 2,4-cyclodiphosphate + 2 Reduced ferredoxin <=> 1-Hydroxy-2-methyl-2-butenyl 4-diphosphate + H2O + 2 Oxidized ferredoxin (R08689, EC 1.17.7.1). Catalysed by (E)-4-hydroxy-3-methylbut-2-enyl-diphosphate synthase: BJAB0868_00560. Alternatively: 1-Hydroxy-2-methyl-2-butenyl 4-diphosphate + H2O + Oxidized flavodoxin <=> 2-C-Methyl-D-erythritol 2,4-cyclodiphosphate + Reduced flavodoxin (R10859, EC 1.17.7.3). Catalysed by (E)-4-hydroxy-3-methylbut-2-enyl-diphosphate synthase: BJAB0868_00560.
7) 1-Hydroxy-2-methyl-2-butenyl 4-diphosphate <=> Isopentenyl diphosphate. 1-Hydroxy-2-methyl-2-butenyl 4-diphosphate + 2 Reduced ferredoxin + 2 H+ <=> Isopentenyl diphosphate + 2 Oxidized ferredoxin + H2O (R05884, EC 1.17.7.4). Catalysed by 4-hydroxy-3-methylbut-2-en-1-yl diphosphate reductase: BJAB0868_03418.
8) Isopentenyl diphosphate <=> Dimethylallyl diphosphate. Reaction R01123.

## Reaction sequence 60 (genes listed for only part of it)
1) Chorismate <=> 4-Hydroxybenzoate. 4-Hydroxybenzoate + Pyruvate <=> Chorismate (R01302, EC 4.1.3.40). Catalysed by chorismate lyase: BJAB0868_02588.
2) 4-Hydroxybenzoate + all-trans-Polyprenyl diphosphate <=> 4-Hydroxy-3-polyprenylbenzoate. all-trans-Polyprenyl diphosphate + 4-Hydroxybenzoate <=> 4-Hydroxy-3-polyprenylbenzoate + Diphosphate (R05000, EC 2.5.1.39). Catalysed by 4-hydroxybenzoate polyprenyltransferase: BJAB0868_02587.
3) 4-Hydroxy-3-polyprenylbenzoate <=> 2-Polyprenylphenol. Reaction R04985.
4) 2-Polyprenylphenol <=> 2-Polyprenyl-6-hydroxyphenol. 2-Polyprenylphenol + NADPH + H+ + Oxygen <=> 2-Polyprenyl-6-hydroxyphenol + NADP+ + H2O (R08768, EC 1.14.13.240). Catalysed by 2-polyprenylphenol 6-hydroxylase: BJAB0868_01208.
5) 2-Polyprenyl-6-hydroxyphenol <=> 2-Polyprenyl-6-methoxyphenol. 2-Polyprenyl-6-hydroxyphenol + S-Adenosyl-L-methionine <=> 2-Polyprenyl-6-methoxyphenol + S-Adenosyl-L-homocysteine (R08769, EC 2.1.1.222). Catalysed by 2-polyprenyl-6-hydroxyphenyl methylase / 3-demethylubiquinone-9 3-methyltransferase: BJAB0868_00073.
6) 2-Polyprenyl-6-methoxyphenol <=> 2-Methoxy-6-all-trans-polyprenyl-1,4-benzoquinol. Reaction R12658.
7) 2-Methoxy-6-all-trans-polyprenyl-1,4-benzoquinol <=> 5-Methoxy-2-methyl-3-(all-trans-polyprenyl)benzene-1,4-diol. S-Adenosyl-L-methionine + 2-Methoxy-6-all-trans-polyprenyl-1,4-benzoquinol <=> S-Adenosyl-L-homocysteine + 5-Methoxy-2-methyl-3-(all-trans-polyprenyl)benzene-1,4-diol (R09737, EC 2.1.1.201). Catalysed by demethylmenaquinone methyltransferase / 2-methoxy-6-polyprenyl-1,4-benzoquinol methylase: BJAB0868_00411.
8) 5-Methoxy-2-methyl-3-(all-trans-polyprenyl)benzene-1,4-diol <=> 3-Demethylubiquinol. 5-Methoxy-2-methyl-3-(all-trans-polyprenyl)benzene-1,4-diol + Reduced acceptor + Oxygen <=> 3-Demethylubiquinol + Acceptor + H2O (R12067, EC 1.14.99.60). Catalysed by 3-demethoxyubiquinol 3-hydroxylase: BJAB0868_02373.
9) 3-Demethylubiquinol <=> Ubiquinol. S-Adenosyl-L-methionine + 3-Demethylubiquinol <=> S-Adenosyl-L-homocysteine + Ubiquinol (R12657, EC 2.1.1.64). Catalysed by 2-polyprenyl-6-hydroxyphenyl methylase / 3-demethylubiquinone-9 3-methyltransferase: BJAB0868_00073.

## Reaction sequence 61 (genes listed for only part of it)
1) Cob(II)yrinate a,c diamide <=> Adenosyl cobyrinate a,c diamide. 2 ATP + 2 Cob(II)yrinate a,c diamide + [Reduced NADPH---hemoprotein reductase] <=> 2 Triphosphate + 2 Adenosyl cobyrinate a,c diamide + [Oxidized NADPH---hemoprotein reductase] (R12184, EC 2.5.1.17). Catalysed by cob(I)alamin adenosyltransferase: BJAB0868_03173.
2) Adenosyl cobyrinate a,c diamide <=> Adenosyl cobyrinate hexaamide. Reaction R05225.
3) Adenosyl cobyrinate hexaamide <=> Adenosyl cobinamide. Reaction R07302.
4) Adenosyl cobinamide <=> Adenosyl cobinamide phosphate. Adenosyl cobinamide + ATP <=> Adenosyl cobinamide phosphate + ADP (R05221, EC 2.7.1.156). Catalysed by adenosylcobinamide kinase / adenosylcobinamide-phosphate guanylyltransferase: BJAB0868_01809. Alternatively: Adenosyl cobinamide + GTP <=> Adenosyl cobinamide phosphate + GDP (R06558, EC 2.7.1.156). Catalysed by adenosylcobinamide kinase / adenosylcobinamide-phosphate guanylyltransferase: BJAB0868_01809.
5) Adenosyl cobinamide phosphate <=> Adenosine-GDP-cobinamide. Adenosyl cobinamide phosphate + GTP <=> Adenosine-GDP-cobinamide + Diphosphate (R05222, EC 2.7.7.62). Catalysed by adenosylcobinamide kinase / adenosylcobinamide-phosphate guanylyltransferase: BJAB0868_01809.
6) New starting compound: Dimethylbenzimidazole <=> N1-(5-Phospho-alpha-D-ribosyl)-5,6-dimethylbenzimidazole. Nicotinate D-ribonucleotide + Dimethylbenzimidazole <=> Nicotinate + N1-(5-Phospho-alpha-D-ribosyl)-5,6-dimethylbenzimidazole + H+ (R04148, EC 2.4.2.21). Catalysed by nicotinate-nucleotide--dimethylbenzimidazole phosphoribosyltransferase: BJAB0868_01810.
7) N1-(5-Phospho-alpha-D-ribosyl)-5,6-dimethylbenzimidazole <=> alpha-Ribazole. N1-(5-Phospho-alpha-D-ribosyl)-5,6-dimethylbenzimidazole + H2O <=> alpha-Ribazole + Orthophosphate (R04594, EC 3.1.3.73). Catalysed by alpha-ribazole phosphatase: BJAB0868_01811.
8) Adenosine-GDP-cobinamide + alpha-Ribazole <=> Cobamide coenzyme. Cobamide coenzyme + GMP <=> Adenosine-GDP-cobinamide + alpha-Ribazole (R05223, EC 2.7.8.26). Catalysed by adenosylcobinamide-GDP ribazoletransferase: BJAB0868_01813.

## Reaction sequence 62
1) L-Glutamine <=> Carbamoyl phosphate. 2 ATP + L-Glutamine + HCO3- + H2O <=> 2 ADP + Orthophosphate + L-Glutamate + Carbamoyl phosphate (R00575, EC 6.3.5.5). Catalysed by carbamoyl-phosphate synthase large subunit: BJAB0868_02905; carbamoyl-phosphate synthase small subunit: BJAB0868_02904.
2) Carbamoyl phosphate <=> N-Carbamoyl-L-aspartate. Carbamoyl phosphate + L-Aspartate <=> Orthophosphate + N-Carbamoyl-L-aspartate (R01397, EC 2.1.3.2). Catalysed by aspartate carbamoyltransferase catalytic subunit: BJAB0868_01288.
3) N-Carbamoyl-L-aspartate <=> (S)-Dihydroorotate. (S)-Dihydroorotate + H2O <=> N-Carbamoyl-L-aspartate (R01993, EC 3.5.2.3). Catalysed by dihydroorotase: BJAB0868_01231, BJAB0868_01289.
4) (S)-Dihydroorotate <=> Orotate. (S)-Dihydroorotate + Quinone <=> Orotate + Hydroquinone (R01868, EC 1.3.5.2). Catalysed by dihydroorotate dehydrogenase: BJAB0868_02493.
5) Orotate + 5-Phospho-alpha-D-ribose 1-diphosphate <=> Orotidine 5'-phosphate. Orotidine 5'-phosphate + Diphosphate <=> Orotate + 5-Phospho-alpha-D-ribose 1-diphosphate (R01870, EC 2.4.2.10). Catalysed by orotate phosphoribosyltransferase: BJAB0868_03587.
6) Orotidine 5'-phosphate <=> UMP. Orotidine 5'-phosphate <=> UMP + CO2 (R00965, EC 4.1.1.23). Catalysed by orotidine-5'-phosphate decarboxylase: BJAB0868_01745.

## Reaction sequence 63 (genes listed for only part of it)
1) L-Leucine <=> 4-Methyl-2-oxopentanoate. L-Leucine + 2-Oxoglutarate <=> 4-Methyl-2-oxopentanoate + L-Glutamate (R01090, EC 2.6.1.42). Catalysed by branched-chain amino acid aminotransferase: BJAB0868_03202.
2) 4-Methyl-2-oxopentanoate + Enzyme N6-(lipoyl)lysine => [Dihydrolipoyllysine-residue (2-methylpropanoyl)transferase] S-(3-methylbutanoyl)dihydrolipoyllysine. Reaction R07601 then R07602.
3) [Dihydrolipoyllysine-residue (2-methylpropanoyl)transferase] S-(3-methylbutanoyl)dihydrolipoyllysine <=> 3-Methylbutanoyl-CoA + Enzyme N6-(dihydrolipoyl)lysine. Reaction R04097.
4) Enzyme N6-(dihydrolipoyl)lysine <=> Enzyme N6-(lipoyl)lysine. Reaction R07618 (BJAB0868_01861, BJAB0868_02921, BJAB0868_03228), as in step 3 of reaction sequence 18.
5) From the product of step 3: 3-Methylbutanoyl-CoA <=> 3-Methylcrotonyl-CoA. 3-Methylbutanoyl-CoA + FAD <=> 3-Methylcrotonyl-CoA + FADH2 (R04095, EC 1.3.8.4, 1.3.8.7). Catalysed by acyl-CoA dehydrogenase: BJAB0868_01789, BJAB0868_02084, BJAB0868_02122, BJAB0868_03256; isovaleryl-CoA dehydrogenase: BJAB0868_01523.
6) 3-Methylcrotonyl-CoA <=> 3-Methylglutaconyl-CoA. ATP + 3-Methylcrotonyl-CoA + HCO3- <=> ADP + Orthophosphate + 3-Methylglutaconyl-CoA (R04138, EC 6.4.1.4). Catalysed by 3-methylcrotonyl-CoA carboxylase alpha subunit: BJAB0868_01520; 3-methylcrotonyl-CoA carboxylase beta subunit: BJAB0868_01522.
7) 3-Methylglutaconyl-CoA <=> (S)-3-Hydroxy-3-methylglutaryl-CoA. (S)-3-Hydroxy-3-methylglutaryl-CoA <=> 3-Methylglutaconyl-CoA + H2O (R02085, EC 4.2.1.18). Catalysed by methylglutaconyl-CoA hydratase: BJAB0868_01521.
8) (S)-3-Hydroxy-3-methylglutaryl-CoA <=> Acetoacetate. (S)-3-Hydroxy-3-methylglutaryl-CoA <=> Acetyl-CoA + Acetoacetate (R01360, EC 4.1.3.4). Catalysed by hydroxymethylglutaryl-CoA lyase: BJAB0868_01519.

## Reaction sequence 64 (genes listed for only part of it)
1) L-Aspartate <=> Iminoaspartate. L-Aspartate + Oxygen <=> Iminoaspartate + Hydrogen peroxide (R00481, EC 1.4.3.16). Catalysed by L-aspartate oxidase: BJAB0868_02771. Alternatively: L-Aspartate + NAD+ <=> Iminoaspartate + NADH + H+ (R07410, EC 1.4.1.21). Catalysed by aspartate dehydrogenase: BJAB0868_01065. Alternatively: L-Aspartate + NADP+ <=> Iminoaspartate + NADPH + H+ (R07407, EC 1.4.1.21). Catalysed by aspartate dehydrogenase: BJAB0868_01065.
2) Iminoaspartate <=> Quinolinate. Quinolinate + 2 H2O + Orthophosphate <=> Iminoaspartate + Glycerone phosphate (R04292, EC 2.5.1.72). Catalysed by quinolinate synthase: BJAB0868_00715.
3) Quinolinate <=> Nicotinate D-ribonucleotide. Nicotinate D-ribonucleotide + Diphosphate + CO2 <=> Quinolinate + 5-Phospho-alpha-D-ribose 1-diphosphate (R03348, EC 2.4.2.19). Catalysed by nicotinate-nucleotide pyrophosphorylase (carboxylating): BJAB0868_00083.
4) Nicotinate D-ribonucleotide <=> Deamino-NAD+. Reaction R03005.
5) Deamino-NAD+ <=> NAD+. ATP + Deamino-NAD+ + L-Glutamine + H2O <=> AMP + Diphosphate + NAD+ + L-Glutamate (R00257, EC 6.3.5.1). Catalysed by NAD+ synthase (glutamine-hydrolysing): BJAB0868_00869.

## Reaction sequence 65 (genes listed for only part of it)
1) D-Erythrose 4-phosphate <=> 4-Phospho-D-erythronate. Reaction R01825.
2) 4-Phospho-D-erythronate <=> 2-Oxo-3-hydroxy-4-phosphobutanoate. 4-Phospho-D-erythronate + NAD+ <=> 2-Oxo-3-hydroxy-4-phosphobutanoate + NADH + H+ (R04210, EC 1.1.1.290). Catalysed by erythronate-4-phosphate dehydrogenase: BJAB0868_02853.
3) 2-Oxo-3-hydroxy-4-phosphobutanoate <=> O-Phospho-4-hydroxy-L-threonine. O-Phospho-4-hydroxy-L-threonine + 2-Oxoglutarate <=> 2-Oxo-3-hydroxy-4-phosphobutanoate + L-Glutamate (R05085, EC 2.6.1.52). Catalysed by phosphoserine aminotransferase: BJAB0868_02830.
4) O-Phospho-4-hydroxy-L-threonine <=> 2-Amino-3-oxo-4-phosphonooxybutyrate. O-Phospho-4-hydroxy-L-threonine + NAD+ <=> 2-Amino-3-oxo-4-phosphonooxybutyrate + NADH + H+ (R05681, EC 1.1.1.262). Catalysed by 4-hydroxythreonine-4-phosphate dehydrogenase: BJAB0868_03243.
5) 2-Amino-3-oxo-4-phosphonooxybutyrate <=> 3-Amino-2-oxopropyl phosphate. 2-Amino-3-oxo-4-phosphonooxybutyrate <=> 3-Amino-2-oxopropyl phosphate + CO2 (R07406, EC 1.1.1.262). Catalysed by 4-hydroxythreonine-4-phosphate dehydrogenase: BJAB0868_03243.
6) 3-Amino-2-oxopropyl phosphate <=> Pyridoxine phosphate. 3-Amino-2-oxopropyl phosphate + 1-Deoxy-D-xylulose 5-phosphate <=> Pyridoxine phosphate + Orthophosphate + 2 H2O (R05838, EC 2.6.99.2). Catalysed by pyridoxine 5-phosphate synthase: BJAB0868_02761.
7) Pyridoxine phosphate <=> Pyridoxal phosphate. Pyridoxine phosphate + Oxygen <=> Hydrogen peroxide + Pyridoxal phosphate (R00278, EC 1.4.3.5). Catalysed by pyridoxamine 5'-phosphate oxidase: BJAB0868_03565.

## Reaction sequence 66 (genes listed for only part of it)
1) Sulfur-carrier protein <=> Adenylyl-[sulfur-carrier protein]. Reaction R07459.
2) Adenylyl-[sulfur-carrier protein] <=> Thiocarboxy-[sulfur-carrier protein]. Reaction R07461.
3) New starting compound: Glycine <=> Iminoglycine. Glycine + Oxygen <=> Iminoglycine + Hydrogen peroxide (R07463, EC 1.4.3.19). Catalysed by glycine oxidase: BJAB0868_00915.
4) 1-Deoxy-D-xylulose 5-phosphate + Iminoglycine + Thiocarboxy-[sulfur-carrier protein] <=> 2-[(2R,5Z)-2-Carboxy-4-methylthiazol-5(2H)-ylidene]ethyl phosphate. 1-Deoxy-D-xylulose 5-phosphate + Iminoglycine + Thiocarboxy-[sulfur-carrier protein] <=> 2-[(2R,5Z)-2-Carboxy-4-methylthiazol-5(2H)-ylidene]ethyl phosphate + Sulfur-carrier protein + 2 H2O (R10247, EC 2.8.1.10). Catalysed by thiazole synthase: BJAB0868_02506.

The pathway described above: Metabolic pathways - Acinetobacter baumannii BJAB0868
KEGG pathway abaj01100
